# Glycine, serine and threonine metabolism - Paenibacillus polymyxa Sb3-1
KEGG pathway ppoy00260
Organism: Paenibacillus polymyxa Sb3-1 (Prokaryotes > Bacteria > Bacilli > Paenibacillus)
Derived from the reference map by orthology, which does not show that the pathway is active here.
Class: Metabolism > Amino acid metabolism

Serine is derived from 3-phospho-D-glycerate, an intermediate of glycolysis, and glycine is derived from serine. Threonine is an essential amino acid, which animals cannot synthesize. In bacteria and plants, threonine is derived from aspartate.

Threonine biosynthesis, aspartate => homoserine => threonine (module M00018, complete in this genome)
(1) L-Aspartate => 4-Phospho-L-aspartate. ATP + L-Aspartate <=> ADP + 4-Phospho-L-aspartate (R00480, EC 2.7.2.4). Catalysed by aspartate kinase: RE92_02120, RE92_21570.
(2) 4-Phospho-L-aspartate => L-Aspartate 4-semialdehyde. L-Aspartate 4-semialdehyde + Orthophosphate + NADP+ <=> 4-Phospho-L-aspartate + NADPH + H+ (R02291, EC 1.2.1.11). Catalysed by aspartate-semialdehyde dehydrogenase: RE92_02125.
(3) L-Aspartate 4-semialdehyde <=> L-Homoserine. L-Homoserine + NAD+ <=> L-Aspartate 4-semialdehyde + NADH + H+ (R01773, EC 1.1.1.3). Catalysed by homoserine dehydrogenase: RE92_17910. Alternatively: L-Homoserine + NADP+ <=> L-Aspartate 4-semialdehyde + NADPH + H+ (R01775, EC 1.1.1.3). Catalysed by homoserine dehydrogenase: RE92_17910.
(4) L-Homoserine => O-Phospho-L-homoserine. ATP + L-Homoserine <=> ADP + O-Phospho-L-homoserine (R01771, EC 2.7.1.39). Catalysed by homoserine kinase: RE92_17915; homoserine kinase type II: RE92_19360.
(5) O-Phospho-L-homoserine => L-Threonine. O-Phospho-L-homoserine + H2O <=> L-Threonine + Orthophosphate (R01466, EC 4.2.3.1). Catalysed by threonine synthase: RE92_18990.

Serine biosynthesis, glycerate-3P => serine (module M00020, complete in this genome)
(1) 3-Phospho-D-glycerate <=> 3-Phosphonooxypyruvate. 3-Phospho-D-glycerate + NAD+ <=> 3-Phosphonooxypyruvate + NADH + H+ (R01513, EC 1.1.1.95). Catalysed by D-3-phosphoglycerate dehydrogenase / 2-oxoglutarate reductase: RE92_21945.
(2) 3-Phosphonooxypyruvate <=> O-Phospho-L-serine. O-Phospho-L-serine + 2-Oxoglutarate <=> 3-Phosphonooxypyruvate + L-Glutamate (R04173, EC 2.6.1.52). Catalysed by phosphoserine aminotransferase: RE92_04560.
(3) O-Phospho-L-serine => L-Serine. O-Phospho-L-serine + H2O <=> L-Serine + Orthophosphate (R00582, EC 3.1.3.3). Catalysed by phosphoserine phosphatase: RE92_23025.

Glycine cleavage system (module M00621, complete in this genome)
(1) Glycine + Lipoylprotein <=> [Protein]-S8-aminomethyldihydrolipoyllysine + CO2 (R03425, EC 1.4.4.2). Catalysed by glycine cleavage system P protein (glycine dehydrogenase) subunit 1: RE92_18380; glycine cleavage system P protein (glycine dehydrogenase) subunit 2: RE92_18375.
(2) [Protein]-S8-aminomethyldihydrolipoyllysine + Tetrahydrofolate <=> Dihydrolipoylprotein + 5,10-Methylenetetrahydrofolate + Ammonia (R04125, EC 2.1.2.10). Catalysed by glycine cleavage system T protein (aminomethyltransferase): RE92_18385.
(3) Dihydrolipoylprotein => Lipoylprotein. Dihydrolipoylprotein + NAD+ <=> Lipoylprotein + NADH + H+ (R03815, EC 1.8.1.4). Catalysed by dihydrolipoyl dehydrogenase: RE92_08585, RE92_21740, RE92_23205.
(4) From the substrate of step 2: Glycine + Tetrahydrofolate => Ammonia + 5,10-Methylenetetrahydrofolate. Glycine + Tetrahydrofolate + NAD+ <=> 5,10-Methylenetetrahydrofolate + Ammonia + CO2 + NADH + H+ (R01221, EC 1.4.1.27). Catalysed by glycine cleavage system P protein (glycine dehydrogenase) subunit 1: RE92_18380; glycine cleavage system P protein (glycine dehydrogenase) subunit 2: RE92_18375; dihydrolipoyl dehydrogenase: RE92_08585, RE92_21740, RE92_23205; glycine cleavage system T protein (aminomethyltransferase): RE92_18385; glycine cleavage system H protein: RE92_18390.

Further reactions
L-Aspartate 4-semialdehyde => L-2,4-Diaminobutanoate. L-Glutamate + L-Aspartate 4-semialdehyde <=> 2-Oxoglutarate + L-2,4-Diaminobutanoate (R06977, EC 2.6.1.76). Catalysed by diaminobutyrate-2-oxoglutarate transaminase: RE92_00500, RE92_23240.
Glycine <=> L-Serine. 5,10-Methylenetetrahydrofolate + Glycine + H2O <=> Tetrahydrofolate + L-Serine (R00945, EC 2.1.2.1). Catalysed by glycine hydroxymethyltransferase: RE92_13945.
L-Serine => Pyruvate. L-Serine <=> Pyruvate + Ammonia (R00220, EC 4.3.1.17, 4.3.1.19). Catalysed by L-serine dehydratase: RE92_09765, RE92_09770; threonine dehydratase: RE92_07615.
L-Cystathionine <=> L-Cysteine. L-Cystathionine + H2O <=> L-Cysteine + Ammonia + 2-Oxobutanoate (R01001, EC 4.4.1.1). Catalysed by cystathionine gamma-lyase / homocysteine desulfhydrase: RE92_01315.
L-2,4-Diaminobutanoate => 1,3-Diaminopropane. L-2,4-Diaminobutanoate <=> 1,3-Diaminopropane + CO2 (R07650, EC 4.1.1.86). Catalysed by L-2,4-diaminobutyrate decarboxylase: RE92_18890.
L-Threonine <=> Glycine. L-Threonine <=> Glycine + Acetaldehyde (R00751, EC 4.1.2.48). Catalysed by threonine aldolase: RE92_15270.
Glycine <=> L-Allothreonine. L-Allothreonine <=> Glycine + Acetaldehyde (R06171, EC 4.1.2.48). Catalysed by threonine aldolase: RE92_15270.
L-Threonine => 2-Oxobutanoate. L-Threonine <=> 2-Oxobutanoate + Ammonia (R00996, EC 4.3.1.19). Catalysed by threonine dehydratase: RE92_07615.
L-Serine => Phosphatidylserine. CDP-diacylglycerol + L-Serine <=> CMP + Phosphatidylserine (R01800, EC 2.7.8.8). Catalysed by CDP-diacylglycerol---serine O-phosphatidyltransferase: RE92_08455, RE92_14690.
L-Serine => L-Tryptophan. L-Serine + Indoleglycerol phosphate <=> L-Tryptophan + D-Glyceraldehyde 3-phosphate + H2O (R02722, EC 4.2.1.20). Catalysed by tryptophan synthase alpha chain: RE92_22155; tryptophan synthase beta chain: RE92_22150.
D-Glycerate => 2-Phospho-D-glycerate. D-Glycerate + ATP <=> 2-Phospho-D-glycerate + ADP (R08572, EC 2.7.1.165). Catalysed by glycerate 2-kinase: RE92_12205.
2-Phospho-D-glycerate <=> 3-Phospho-D-glycerate (R01518, EC 5.4.2.11, 5.4.2.12). Catalysed by 2,3-bisphosphoglycerate-dependent phosphoglycerate mutase: RE92_11135, RE92_12125, gpmA (RE92_13005); 2,3-bisphosphoglycerate-independent phosphoglycerate mutase: RE92_10740.

Compounds on the reference map, across all species
CO2; Ammonia; Pyruvate; Glycine; Glyoxylate; L-Aspartate; L-Serine; L-Tryptophan; L-Cysteine; Tetrahydrofolate; 2-Oxobutanoate; Choline; 5,10-Methylenetetrahydrofolate; Hydroxypyruvate; L-Threonine; 3-Phospho-D-glycerate; Sarcosine; D-Glycerate; L-Homoserine; Creatine; 5-Aminolevulinate; L-Aspartate 4-semialdehyde; Methylglyoxal; Betaine aldehyde; Guanidinoacetate; 2-Phospho-D-glycerate; Betaine; D-Serine; 1,3-Diaminopropane; O-Phospho-L-serine; N,N-Dimethylglycine; O-Phospho-L-homoserine; [Protein]-S8-aminomethyldihydrolipoyllysine; Aminoacetone; Lipoylprotein; L-Cystathionine; Phosphatidylserine; Dihydrolipoylprotein; 4-Phospho-L-aspartate; (R)-1-Aminopropan-2-ol; 3-Phosphonooxypyruvate; L-2,4-Diaminobutanoate; L-2-Amino-3-oxobutanoic acid; L-Allothreonine; Ectoine; N(gamma)-Acetyldiaminobutyrate; 5-Hydroxyectoine; N(alpha)-Acetyl-L-2,4-diaminobutyrate

Modules complete in this genome
Serine biosynthesis, glycerate-3P => serine (M00020)
Threonine biosynthesis, aspartate => homoserine => threonine (M00018)
Glycine cleavage system (M00621)

Related pathways
Glycolysis / Gluconeogenesis; Citrate cycle (TCA cycle); Purine metabolism; Alanine, aspartate and glutamate metabolism; Cysteine and methionine metabolism; Valine, leucine and isoleucine biosynthesis; Lysine biosynthesis; Arginine and proline metabolism; Cyanoamino acid metabolism; D-Amino acid metabolism; Glycerophospholipid metabolism; Sphingolipid metabolism; Pyruvate metabolism; Glyoxylate and dicarboxylate metabolism; Propanoate metabolism; Methane metabolism; Porphyrin metabolism; Sulfur metabolism
